One subsystem of Arabidopsis (sysbiolux/ISB705MetabolicNetworkModeling), a genome-scale metabolic model of Arabidopsis thaliana: 23 reactions and 27 genes.
The model file names no subsystems; reactions are grouped by the subsystem or pathway that their identifiers have in BiGG, VMH, KEGG or MetaCyc, so a group may be only a fragment of its pathway.

- 2-Methylacetoacetyl-CoA + CoA_c → Acetyl-CoA + Propanoyl-CoA in the cytosol. acetyl-CoA C-acyltransferase, putative / 3-ketoacyl-CoA thiolase, putative, encoded by PKT4 [AT1G04710] or PKT3 [AT2G33150] or KAT5 [AT5G48880].
- CoA_c + S-(2-Methylpropanoyl)-dihydrolipoamide → 2-Methylpropanoyl-CoA + Dihydrolipoamide in the cytosol. branched chain alpha-keto acid dehydrogenase E2 subunit (din3), encoded by BCE2 [AT3G06850].
- 2-Methylpropanoyl-CoA + FAD → 2-Methylprop-2-enoyl-CoA + FADH2 in the cytosol. acyl-CoA dehydrogenase-related, no gene assigned.
- 2-Methylprop-2-enoyl-CoA + H2O_c → (S)-3-Hydroxyisobutyryl-CoA in the cytosol. enoyl-CoA hydratase/isomerase family protein, encoded by MFP2 [AT3G06860] or ECHIA [AT4G16210] or AT4G16800 or AIM1 [AT4G29010].
- CoA_c + S-(2-Methylbutanoyl)-dihydrolipoamide → 2-Methylbutanoyl-CoA + Dihydrolipoamide in the cytosol. branched chain alpha-keto acid dehydrogenase E2 subunit (din3), encoded by BCE2 [AT3G06850].
- 2-Methylbutanoyl-CoA + FAD → 2-Methylbut-2-enoyl-CoA + FADH2 in the cytosol. acyl-CoA dehydrogenase-related, no gene assigned.
- 2-Methylbut-2-enoyl-CoA + H2O_c → (2S,3S)-3-Hydroxy-2-methylbutanoyl-CoA in the cytosol. enoyl-CoA hydratase/isomerase family protein, encoded by MFP2 [AT3G06860] or ECHIA [AT4G16210] or AT4G16800 or AIM1 [AT4G29010].
- CoA_c + S-(3-Methylbutanoyl)-dihydrolipoamide → 3-Methylbutanoyl-CoA + Dihydrolipoamide in the cytosol. branched chain alpha-keto acid dehydrogenase E2 subunit (din3), encoded by BCE2 [AT3G06850].
- 3-Methylbutanoyl-CoA + FAD → 3-Methylcrotonyl-CoA + FADH2 in the cytosol. acyl-CoA dehydrogenase-related, encoded by IBR3 [AT3G06810] or IVD [AT3G45300].
- 3-Hydroxyisovaleryl-CoA ⇌ 3-Methylcrotonyl-CoA + H2O_c in the cytosol. enoyl-CoA hydratase/isomerase family protein, encoded by MFP2 [AT3G06860] or ECHIA [AT4G16210] or AT4G16800 or AIM1 [AT4G29010].
- 3-Methylcrotonyl-CoA + ATP_c + HCO3- → 3-Methylglutaconyl-CoA + ADP_c + Orthophosphate_c in the cytosol. methylcrotonyl-CoA carboxylase alpha chain, mitochondrial / 3-methylcrotonyl-CoA carboxylase 1 (MCCA), encoded by MCCB [AT4G34030].
- (S)-Methylmalonate semialdehyde + H2O_c + NAD+ → Methylmalonate + NADH in the cytosol. aldehyde dehydrogenase, mitochondrial (ALDH3), encoded by ALDH2B7 [AT1G23800] or ALDH7B4 [AT1G54100] or ALDH2B4 [AT3G48000] or ALDH3I1 [AT4G34240].
- (S)-3-Hydroxyisobutyrate + NAD+ ⇌ (S)-Methylmalonate semialdehyde + H+_c + NADH in the cytosol. 6-phosphogluconate dehydrogenase NAD-binding domain-containing protein, encoded by MFP2 [AT3G06860] or AIM1 [AT4G29010].
- (S)-Methylmalonate semialdehyde + CoA_c + NAD+ → CO2_c + H+_c + NADH + Propanoyl-CoA in the cytosol. methylmalonate-semialdehyde dehydrogenase, putative, encoded by ALDH6B2 [AT2G14170].
- 2-Oxoglutarate_c + L-Leucine ⇌ 4-Methyl-2-oxopentanoate + L-Glutamate_c in the cytosol. branched-chain amino acid aminotransferase 1 / branched-chain amino acid transaminase 1 (BCAT1), no gene assigned.
- 4-Methyl-2-oxopentanoate + Thiamin diphosphate_c → 3-Methyl-1-hydroxybutyl-ThPP + CO2_c in the cytosol. 2-oxoisovalerate dehydrogenase, putative / 3-methyl-2-oxobutanoate dehydrogenase, putative / branched-chain alpha-keto acid dehydrogenase E1 alpha subunit, putative, encoded by AT1G21400 or BCDH BETA1 [AT1G55510] or DIN4 [AT3G13450] or AT5G09300 or AT5G34780.
- 3-Methyl-1-hydroxybutyl-ThPP + Enzyme N6-(lipoyl)lysine → Thiamin diphosphate_c + [Dihydrolipoyllysine-residue (2-methylpropanoyl)transferase] S-(3-methylbutanoyl)dihydrolipoyllysine in the cytosol. 2-oxoisovalerate dehydrogenase, putative / 3-methyl-2-oxobutanoate dehydrogenase, putative / branched-chain alpha-keto acid dehydrogenase E1 alpha subunit, putative, encoded by AT1G21400 or BCDH BETA1 [AT1G55510] or DIN4 [AT3G13450] or AT5G09300 or AT5G34780.
- 3-Methyl-2-oxobutanoic acid + Thiamin diphosphate_c → 2-Methyl-1-hydroxypropyl-ThPP + CO2_c in the cytosol. 2-oxoisovalerate dehydrogenase, putative / 3-methyl-2-oxobutanoate dehydrogenase, putative / branched-chain alpha-keto acid dehydrogenase E1 alpha subunit, putative, encoded by AT1G21400 or BCDH BETA1 [AT1G55510] or DIN4 [AT3G13450] or AT5G09300 or AT5G34780.
- 2-Methyl-1-hydroxypropyl-ThPP + Enzyme N6-(lipoyl)lysine → Thiamin diphosphate_c + [Dihydrolipoyllysine-residue (2-methylpropanoyl)transferase] S-(2-methylpropanoyl)dihydrolipoyllysine in the cytosol. 2-oxoisovalerate dehydrogenase, putative / 3-methyl-2-oxobutanoate dehydrogenase, putative / branched-chain alpha-keto acid dehydrogenase E1 alpha subunit, putative, encoded by AT1G21400 or BCDH BETA1 [AT1G55510] or DIN4 [AT3G13450] or AT5G09300 or AT5G34780.
- (S)-3-Methyl-2-oxopentanoic acid + Thiamin diphosphate_c → 2-Methyl-1-hydroxybutyl-ThPP + CO2_c in the cytosol. 2-oxoisovalerate dehydrogenase, putative / 3-methyl-2-oxobutanoate dehydrogenase, putative / branched-chain alpha-keto acid dehydrogenase E1 alpha subunit, putative, encoded by AT1G21400 or BCDH BETA1 [AT1G55510] or DIN4 [AT3G13450] or AT5G09300 or AT5G34780.
- 2-Methyl-1-hydroxybutyl-ThPP + Enzyme N6-(lipoyl)lysine → Thiamin diphosphate_c + [Dihydrolipoyllysine-residue (2-methylpropanoyl)transferase] S-(2-methylbutanoyl)dihydrolipoyllysine in the cytosol. 2-oxoisovalerate dehydrogenase, putative / 3-methyl-2-oxobutanoate dehydrogenase, putative / branched-chain alpha-keto acid dehydrogenase E1 alpha subunit, putative, encoded by AT1G21400 or BCDH BETA1 [AT1G55510] or DIN4 [AT3G13450] or AT5G09300 or AT5G34780.
- 2-Oxoglutarate_c + L-Valine ⇌ 3-Methyl-2-oxobutanoic acid + L-Glutamate_c in the cytosol. branched-chain amino acid aminotransferase 1 / branched-chain amino acid transaminase 1 (BCAT1), no gene assigned.
- (S)-3-Methyl-2-oxopentanoic acid + L-Glutamate_c → 2-Oxoglutarate_c + L-Isoleucine in the cytosol. branched-chain amino acid aminotransferase 1 / branched-chain amino acid transaminase 1 (BCAT1), encoded by BCAT-2 [AT1G10070] or BCAT7 [AT1G50090] or AT1G50110 or BCAT4 [AT3G19710] or BCAT3 [AT3G49680] or ADCL [AT5G57850].

Subsystem: Valine, leucine and isoleucine degradation